4-nitrotoluene degradation II in an organism or community that the file does not name
Subsystem of GCA_900200035.1 (dienerlab/2026_strain_course), a genome-scale metabolic model of an organism or community that the file does not name. It holds 3 reactions and 11 genes.

1. 2-Aminomuconate semialdehyde:NAD+ 6-oxidoreductase (rxn02744_c0), EC 1.2.1.32
   H2O + NAD + 2-Aminomuconate semialdehyde <=> 3 H+ + NADH + o-Aminomuconate  (cytosol)
   Genes: FZTC01000012_1_65 or FZTC01000014_1_76 or FZTC01000015_1_42 or FZTC01000015_1_516 or FZTC01000017_1_115 or FZTC01000019_1_121 or FZTC01000019_1_164 or FZTC01000019_1_53

2. 4-hydroxy-2-oxopentanoate aldolase(p-xylene) (rxn03610_c0), EC 4.1.3.39
   Pyruvate + Propanal <=> 4-Hydroxy-2-oxohexanoate  (cytosol)
   Genes: FZTC01000014_1_72 or FZTC01000019_1_721 or FZTC01000022_1_163

3. 2-hydroxy-5-methyl-cis,cis-muconic semialdehyde:NAD+ 6-oxidoreductase (rxn03654_c0), EC 1.2.1.32
   H2O + NAD + 2-Hydroxy-5-methyl-cis,cis-muconic semialdehyde <=> 2 H+ + NADH + 2-Hydroxy-5-methyl-cis,cis-muconate  (cytosol)
   Genes: FZTC01000012_1_65 or FZTC01000014_1_76 or FZTC01000015_1_42 or FZTC01000015_1_516 or FZTC01000017_1_115 or FZTC01000019_1_121 or FZTC01000019_1_164 or FZTC01000019_1_53